One subsystem of Streptococcus thermophilus CNRZ1066 SEED model (ModelSEED/ProjectNotebooks), a genome-scale metabolic model of Streptococcus thermophilus CNRZ1066: 5 reactions and 5 genes.

reaction | equation | compartment | EC | gene rule | PMID
D-Glyceraldehyde-3-phosphate:NAD+ oxidoreductase(phosphorylating) | NAD + Phosphate + Glyceraldehyde3-phosphate ⇌ NADH + 1,3-Bisphospho-D-glycerate | cytosol | 1.2.1.12 | peg.707 | -
ATP:3-phospho-D-glycerate 1-phosphotransferase | ATP + H+ + 3-Phosphoglycerate ⇌ ADP + 1,3-Bisphospho-D-glycerate | cytosol | 2.7.2.3 | peg.701 | -
2-Phospho-D-glycerate 2,3-phosphomutase | 2-Phospho-D-glycerate ⇌ 3-Phosphoglycerate | cytosol | 5.4.2.1 | peg.1235 | -
D-glyceraldehyde 3-phosphate:NADP+ oxidoreductase | H2O + NADP + Glyceraldehyde3-phosphate ⇌ NADPH + 2 H+ + 3-Phosphoglycerate | cytosol | 1.2.1.9 | peg.1651 | -
2-Phospho-D-glycerate hydro-lyase | 2-Phospho-D-glycerate ⇌ H2O + Phosphoenolpyruvate | cytosol | 4.2.1.11 | peg.259 | -

Genes: peg.707, peg.1235, peg.259, peg.701, peg.1651

Subsystem: Glycolysis and Gluconeogenesis